One subsystem of . (ModelSEED/MicrobiomeNotebooks), a genome-scale metabolic model of Phocaeicola coprocola DSM 17136: 11 reactions and 11 genes.
The model file names no subsystems; reactions are grouped by the subsystem or pathway that their identifiers have in BiGG, VMH, KEGG or MetaCyc, so a group may be only a fragment of its pathway.

1. D-Fructose 1-phosphate D-glyceraldehyde-3-phosphate-lyase, EC 4.1.2.13
   D-fructose-1-phosphate <=> Glycerone-phosphate + D-Glyceraldehyde  (cytosol)
   Genes: LBKKEJ_07390

2. L-Rhamnulose-1-phosphate lactaldehyde-lyase, EC 4.1.2.19
   L-Rhamnulose 1-phosphate <=> Glycerone-phosphate + L-Lactaldehyde  (cytosol)
   Genes: LBKKEJ_02690

3. GDP-L-fucose:NADP+ 4-oxidoreductase (3,5-epimerizing), EC 1.1.1.271
   NADP + GDP-L-fucose <=> NADPH + H+ + GDP-4-dehydro-D-rhamnose  (cytosol)
   Genes: LBKKEJ_14820

4. L-Rhamnose ketol-isomerase, EC 5.3.1.14
   L-Rhamnose <=> L-Rhamnulose  (cytosol)
   Genes: LBKKEJ_02680

5. ATP:L-rhamnulose 1-phosphotransferase, EC 2.7.1.5
   ATP + L-Rhamnulose => ADP + H+ + L-Rhamnulose 1-phosphate  (cytosol)
   Genes: LBKKEJ_02675

6. L-Rhamnose ketol-isomerase, EC 5.3.1.14
   beta-L-Rhamnose <=> L-Rhamnulose  (cytosol)
   Genes: LBKKEJ_02680

7. L-Rhamnose ketol-isomerase, EC 5.3.1.14
   alpha-L-Rhamnose <=> L-Rhamnulose  (cytosol)
   Genes: LBKKEJ_02680

8. D-Mannose 6-phosphate 1,6-phosphomutase, EC 5.4.2.8
   D-mannose-6-phosphate <=> D-Mannose1-phosphate  (cytosol)
   Genes: LBKKEJ_09885

9. GTP:alpha-D-mannose-1-phosphate guanylyltransferase, EC 2.7.7.13
   GTP + D-Mannose1-phosphate => PPi + GDP-mannose  (cytosol)
   Genes: LBKKEJ_06135 or LBKKEJ_08100 or LBKKEJ_11960 or LBKKEJ_18895

10. GDP-mannose 4,6-hydro-lyase (GDP-4-dehydro-6-deoxy-D-mannose-forming), EC 4.2.1.47
   GDP-mannose => H2O + GDP-4-dehydro-D-rhamnose  (cytosol)
   Genes: LBKKEJ_14815

11. GDP:D-mannose-1-phosphate guanylyltransferase, EC 2.7.7.22
   GDP + D-Mannose1-phosphate => Phosphate + GDP-mannose  (cytosol)
   Genes: LBKKEJ_06135 or LBKKEJ_08100 or LBKKEJ_11960 or LBKKEJ_18895

Genes: LBKKEJ_14815, LBKKEJ_06135, LBKKEJ_08100, LBKKEJ_11960, LBKKEJ_18895, LBKKEJ_02675, LBKKEJ_07390, LBKKEJ_14820, LBKKEJ_02680, LBKKEJ_02690, LBKKEJ_09885

Subsystem: Fructose and mannose metabolism